Lipopolysaccharide biosynthesis in Escherichia coli STEC B2F1
Subsystem of AGORA2 Escherichia coli STEC B2F1, a genome-scale metabolic model of Escherichia coli STEC B2F1, version 2.01. It holds 30 reactions and 21 genes.

1. 3-deoxy-D-manno-octulosonic-acid 8-phosphate synthease, reversible, EC 2.5.1.55
   D-Arabinose 5-phosphate + H2O + Phosphoenolpyruvate ⇌ 3-Deoxy-D-manno-octulosonate 8-phosphate + phosphate  (cytosol)
   Genes: BC34_RS17215
   MetaNetX MNXR3176

2. 3-deoxy-manno-octulosonate-8-phosphatase, EC 3.1.3.45
   H2O + 3-Deoxy-D-manno-octulosonate 8-phosphate → 3-Deoxy-D-manno-2-octulosonate + phosphate  (cytosol)
   Genes: BC34_RS06865
   MetaNetX MNXR3175

3. 3-deoxy-manno-octulosonate cytidylyltransferase, EC 2.7.7.38
   CTP + 3-Deoxy-D-manno-2-octulosonate → CMP-3-deoxy-D-manno-octulosonate + Diphosphate  (cytosol)
   Genes: BC34_RS18790
   MetaNetX MNXR69298

4. 3-deoxy-D-manno-octulosonic acid transferase, EC 2.4.99.13
   CMP-3-deoxy-D-manno-octulosonate + KDO-lipid IV(A) ⇌ CMP + H+ + KDO(2)-lipid IV(A)  (cytosol)
   MetaNetX MNXR3620

5. Endotoxin Synthesis (lauroyl transferase), EC 2.3.1.-
   Dodecanoyl-ACP (n-C12:0ACP) + KDO(2)-lipid IV(A) → acyl carrier protein + KDO(2)-lipid IV(A) with laurate  (cytosol)
   Genes: BC34_RS11115 or BC34_RS18115 or BC34_RS13645
   MetaNetX MNXR37169

6. Endotoxin Synthesis (myristoyl transferase), EC 2.3.1.-
   KDO(2)-lipid IV(A) with laurate + Myristoyl-ACP (n-C14:0ACP) → acyl carrier protein + KDO(2)-lipid (A)  (cytosol)
   MetaNetX MNXR26675

7. heptosyltransferase I (LPS core synthesis), EC 2.4.1.-
   ADP-L-glycero-D-manno-heptose + KDO(2)-lipid (A) → ADP + H+ + heptosyl-kdo2-lipidA  (cytosol)
   Genes: BC34_RS04860
   MetaNetX MNXR2941

8. heptosyltransferase II (LPS core synthesis), EC 2.4.1.-
   ADP-L-glycero-D-manno-heptose + heptosyl-kdo2-lipidA → ADP + H+ + heptosyl-heptosyl-kdo2-lipidA  (cytosol)
   Genes: BC34_RS04865
   MetaNetX MNXR2942

9. LPS heptose kinase I (LPS core synthesis), EC 2.7.1.166
   ATP + heptosyl-heptosyl-kdo2-lipidA → ADP + H+ + phospho-heptosyl-heptosyl-kdo2-lipidA  (cytosol)
   Genes: BC34_RS04835
   MetaNetX MNXR69227

10. heptosyltransferase III (LPS core synthesis), EC 2.4.1.-
   ADP-L-glycero-D-manno-heptose + phospho-heptosyl-heptosyl-kdo2-lipidA → ADP + H+ + heptosyl-phospho-heptosyl-heptosyl-kdo2-lipidA  (cytosol)
   Genes: BC34_RS04825
   MetaNetX MNXR83108

11. LPS heptose kinase II (LPS core synthesis), EC 2.7.1.167
   ATP + heptosyl-phospho-heptosyl-heptosyl-kdo2-lipidA → ADP + H+ + phospho-heptosyl-phospho-heptosyl-heptosyl-kdo2-lipidA  (cytosol)
   Genes: BC34_RS0124750
   MetaNetX MNXR69228

12. 3-deoxy-D-manno-octulosonic acid transferase III (LPS core biosynthesis), EC 2.4.99.12
   CMP-3-deoxy-D-manno-octulosonate + phospho-heptosyl-phospho-heptosyl-heptosyl-kdo2-lipidA → CMP + H+ + kdo-phospho-heptosyl-phospho-heptosyl-heptosyl-kdo2-lipidA  (cytosol)
   MetaNetX MNXR69478

13. rhamnosyltransferase I (LPS core biosynthesis), EC 2.4.1.-
   dTDP-L-rhamnose + kdo-phospho-heptosyl-phospho-heptosyl-heptosyl-kdo2-lipidA → dTDP + H+ + inner core oligosaccharide lipid A (E coli)  (cytosol)
   MetaNetX MNXR94267

14. glucosyltransferase I (LPS core synthesis), EC 2.4.1.-
   inner core oligosaccharide lipid A (E coli) + UDPglucose → glucosyl-inner core oligosaccharide lipid A + H+ + UDP  (cytosol)
   Genes: BC34_RS04830
   MetaNetX MNXR94192

15. galactosyltransferase I (LPS core synthesis), EC 2.4.1.-
   glucosyl-inner core oligosaccharide lipid A + UDPglucose → galactosyl-glucosyl-inner core oligosaccharide lipid A + H+ + UDP  (cytosol)
   MetaNetX MNXR69104

16. glucosyltransferase II (LPS core synthesis), EC 2.4.1.-
   galactosyl-glucosyl-inner core oligosaccharide lipid A + UDPglucose → glucosyl-galactosyl-glucosyl-inner core oligosaccharide lipid A + H+ + UDP  (cytosol)
   Genes: BC34_RS04840
   MetaNetX MNXR69158

17. glucosyltransferase III (LPS core synthesis), EC 2.4.1.-
   glucosyl-galactosyl-glucosyl-inner core oligosaccharide lipid A + UDPglucose → glucosyl-glucosyl-galactosyl-glucosyl-inner core oligosaccharide lipid A + H+ + UDP  (cytosol)
   MetaNetX MNXR69159

18. heptosyltransferase IV (LPS core synthesis), EC 2.4.1.56
   ADP-L-glycero-D-manno-heptose + glucosyl-glucosyl-galactosyl-glucosyl-inner core oligosaccharide lipid A → ADP + core oligosaccharide lipid A + H+  (cytosol)
   Genes: BC34_RS04850
   MetaNetX MNXR83109

19. 3-deoxy-D-manno-octulosonic acid transferase, EC 2.4.99.12
   CMP-3-deoxy-D-manno-octulosonate + 2,3,23-Tetrakis(beta-hydroxymyristoyl)-D-glucosaminyl-1,6-beta-D-glucosamine 1,4-bisphosphate → CMP + H+ + KDO-lipid IV(A)  (cytosol)
   MetaNetX MNXR3619

20. sedoheptulose 7-phosphate isomerase (reversible), EC 5.3.1.-
   Sedoheptulose 7-phosphate ⇌ D-Glycero-D-manno-heptose 7-phosphate  (cytosol)
   MetaNetX MNXR19002

21. D-glycero-D-manno-heptose 7-phosphate kinase, EC 2.7.1.167, 2.7.7.70
   ATP + D-Glycero-D-manno-heptose 7-phosphate → ADP + D-Glycero-D-manno-heptose 1,7-bisphosphate + H+  (cytosol)
   MetaNetX MNXR58824

22. D-glycero-D-manno-heptose 1,7-bisphosphate phosphatase, EC 3.1.3.82, 3.1.3.83
   D-Glycero-D-manno-heptose 1,7-bisphosphate + H2O → D-Glycero-D-manno-heptose 1-phosphate + phosphate  (cytosol)
   Genes: BC34_RS22425
   MetaNetX MNXR2786

23. D-glycero-D-manno-hepose 1-phosphate adenyltransferase, EC 2.7.1.167, 2.7.7.70
   ATP + D-Glycero-D-manno-heptose 1-phosphate + H+ → ADP-D-glycero-D-manno-heptose + Diphosphate  (cytosol)
   MetaNetX MNXR74523

24. ADP-D-glycero-D-manno-heptose epimerase, EC 5.1.3.20
   ADP-D-glycero-D-manno-heptose → ADP-L-glycero-D-manno-heptose  (cytosol)
   Genes: BC34_RS04870
   MetaNetX MNXR74422

25. dTDP-4-dehydrorhamnose reductase, reversible, EC 1.1.1.133
   dTDP-4-dehydro-6-deoxy-L-mannose(2-) + H+ + NADPH ⇌ dTDP-L-rhamnose + NADP+  (cytosol)
   MetaNetX MNXR69950

26. UDP-3-O-acetylglucosamine deacetylase, EC 3.5.1.108
   H2O + UDP-3-O-(3-hydroxytetradecanoyl)-N-acetylglucosamine → Acetate + UDP-3-O-(3-hydroxytetradecanoyl)-D-glucosamine  (cytosol)
   Genes: BC34_RS00475
   MetaNetX MNXR56025

27. UDP-3-O-(3-hydroxymyristoyl)glucosamine acyltransferase, EC 2.3.1.191
   (R)-3-Hydroxytetradecanoyl-[acyl-carrier protein] + UDP-3-O-(3-hydroxytetradecanoyl)-D-glucosamine → acyl carrier protein + H+ + UDP-2,3-bis(3-hydroxytetradecanoyl)glucosamine  (cytosol)
   Genes: BC34_RS22535
   MetaNetX MNXR38093

28. Lipid A disaccaride synthase, EC 2.4.1.182
   2,3-Bis(3-hydroxytetradecanoyl)-beta-D-glucosaminyl 1-phosphate + UDP-2,3-bis(3-hydroxytetradecanoyl)glucosamine → H+ + Lipid A Disaccharide + UDP  (cytosol)
   Genes: BC34_RS22520
   MetaNetX MNXR55674

29. Tetraacyldisaccharide 4kinase, EC 2.7.1.130
   ATP + Lipid A Disaccharide → ADP + H+ + 2,3,23-Tetrakis(beta-hydroxymyristoyl)-D-glucosaminyl-1,6-beta-D-glucosamine 1,4-bisphosphate  (cytosol)
   Genes: BC34_RS18805
   MetaNetX MNXR5010

30. UDP-sugar hydrolase, EC 3.6.1.45
   H2O + UDP-2,3-bis(3-hydroxytetradecanoyl)glucosamine → 2 H+ + 2,3-Bis(3-hydroxytetradecanoyl)-beta-D-glucosaminyl 1-phosphate + UMP  (cytosol)
   Genes: BC34_RS20895
   MetaNetX MNXR5314

Genes: BC34_RS04870, BC34_RS11115, BC34_RS18115, BC34_RS13645, BC34_RS04830, BC34_RS04840, BC34_RS22425, BC34_RS04835, BC34_RS0124750, BC34_RS04860, BC34_RS04865, BC34_RS04825, BC34_RS04850, BC34_RS18790, BC34_RS06865, BC34_RS17215, BC34_RS22520, BC34_RS18805, BC34_RS22535, BC34_RS00475, BC34_RS20895